# Metabolic pathways - Sturnira hondurensis (part 4 of 13)
KEGG pathway shon01100
Organism: Sturnira hondurensis (Eukaryotes > Animals > Mammals > Chiroptera)
Derived from the reference map by orthology, which does not show that the pathway is active here.

## Coenzyme A biosynthesis, pantothenate => CoA (module M00120, complete in this genome)
Step 1: Pantothenate <=> D-4'-Phosphopantothenate. ATP + Pantothenate <=> ADP + D-4'-Phosphopantothenate (R03018, EC 2.7.1.33). Catalysed by type II pantothenate kinase: PANK1 (118987965), PANK2 (118990896), PANK3 (118994930).
Step 2: D-4'-Phosphopantothenate <=> (R)-4'-Phosphopantothenoyl-L-cysteine. ATP + D-4'-Phosphopantothenate + L-Cysteine <=> AMP + Diphosphate + (R)-4'-Phosphopantothenoyl-L-cysteine (R04230, EC 6.3.2.51). Catalysed by phosphopantothenate---cysteine ligase (ATP): PPCS (118977579).
Step 3: (R)-4'-Phosphopantothenoyl-L-cysteine <=> Pantetheine 4'-phosphate. (R)-4'-Phosphopantothenoyl-L-cysteine <=> Pantetheine 4'-phosphate + CO2 (R03269, EC 4.1.1.36). Catalysed by phosphopantothenoylcysteine decarboxylase: PPCDC (118987740).
Step 4: Pantetheine 4'-phosphate <=> Dephospho-CoA. ATP + Pantetheine 4'-phosphate <=> Diphosphate + Dephospho-CoA (R03035, EC 2.7.7.3). Catalysed by phosphopantetheine adenylyltransferase / dephospho-CoA kinase: COASY (118978008).
Step 5: Dephospho-CoA <=> CoA. ATP + Dephospho-CoA <=> ADP + CoA (R00130, EC 2.7.1.24). Catalysed by phosphopantetheine adenylyltransferase / dephospho-CoA kinase: COASY.

## Sphingosine biosynthesis (module M00099, complete in this genome)
Step 1: Palmitoyl-CoA <=> 3-Dehydrosphinganine. Palmitoyl-CoA + L-Serine <=> 3-Dehydrosphinganine + CoA + CO2 (R01281, EC 2.3.1.50). Catalysed by serine palmitoyltransferase: SPTLC2 (118976585), SPTLC3 (118976732), SPTLC1 (118983698).
Step 2: 3-Dehydrosphinganine <=> Sphinganine. Sphinganine + NADP+ <=> 3-Dehydrosphinganine + NADPH + H+ (R02978, EC 1.1.1.102). Catalysed by 3-dehydrosphinganine reductase: KDSR (118979394).
Step 3: Sphinganine <=> Dihydroceramide. Acyl-CoA + Sphinganine <=> CoA + Dihydroceramide (R06517, EC 2.3.1.291, 2.3.1.297, 2.3.1.298, 2.3.1.299). Catalysed by sphingoid base N-stearoyltransferase: CERS1 (118975143); sphingoid base N-palmitoyltransferase: CERS5 (118976441), CERS6 (118985744); very-long-chain ceramide synthase: CERS4 (118994065); very-long-chain ceramide synthase / ultra-long-chain ceramide synthase: CERS3 (118992022).
Step 4: Dihydroceramide <=> N-Acylsphingosine. Dihydroceramide + 2 Ferrocytochrome b5 + Oxygen + 2 H+ <=> N-Acylsphingosine + 2 Ferricytochrome b5 + 2 H2O (R06519, EC 1.14.19.17). Catalysed by sphingolipid 4-desaturase/C4-monooxygenase: DEGS2 (118976942), DEGS1 (119003264).
Step 5: N-Acylsphingosine <=> Sphingosine. N-Acylsphingosine + H2O <=> Fatty acid + Sphingosine (R01494, EC 3.5.1.23). Catalysed by alkaline ceramidase: ACER1 (118984599), ACER2 (118998002); acid ceramidase: ASAH1 (118993101); neutral ceramidase: ASAH2 (119001520).

## N-glycan precursor trimming (module M00073, complete in this genome)
Step 1: (Glc)3 (GlcNAc)2 (Man)9 (Asn)1 <=> (Glc)2 (GlcNAc)2 (Man)9 (Asn)1. H2O + G00009 <=> beta-D-Glucose + G00171 (R05979, EC 3.2.1.106). Catalysed by mannosyl-oligosaccharide glucosidase: MOGS (119000091).
Step 2: (Glc)2 (GlcNAc)2 (Man)9 (Asn)1 <=> (Glc)1 (GlcNAc)2 (Man)9 (Asn)1. H2O + G00171 <=> D-Glucose + G00010 (R05980, EC 3.2.1.207). Catalysed by mannosyl-oligosaccharide alpha-1,3-glucosidase: GANAB (118991613).
Step 3: (Glc)1 (GlcNAc)2 (Man)9 (Asn)1 <=> (GlcNAc)2 (Man)9 (Asn)1. H2O + G00010 <=> D-Glucose + G00011 (R05981, EC 3.2.1.207). Catalysed by mannosyl-oligosaccharide alpha-1,3-glucosidase: GANAB.
Step 4: (GlcNAc)2 (Man)9 (Asn)1 <=> (GlcNAc)2 (Man)8 (Asn)1. H2O + G00011 <=> D-Mannose + G10694 (R06722, EC 3.2.1.209). Catalysed by endoplasmic reticulum Man9GlcNAc2 1,2-alpha-mannosidase: MAN1B1 (118980096).
Step 5: (GlcNAc)2 (Man)8 (Asn)1 <=> (GlcNAc)2 (Man)5 (Asn)1. G10694 + 3 H2O <=> G00012 + 3 D-Mannose (R12479, EC 3.2.1.113). Catalysed by mannosyl-oligosaccharide alpha-1,2-mannosidase: MAN1C1 (118977842), MAN1A2 (118982024), MAN1A1 (118986744).

## Keratan sulfate degradation (module M00079, complete in this genome)
Step 1: Keratan sulfate <=> (Gal)2 (GlcNAc)2 (S)3. Reaction R07805. No gene is listed for this step.
Step 2: (Gal)2 (GlcNAc)2 (S)3 <=> (Gal)2 (GlcNAc)2 (S)2. G01945 + H2O <=> G01977 + Sulfate (R07806, EC 3.1.6.4). Catalysed by N-acetylgalactosamine-6-sulfatase: GALNS (118982962).
Step 3: (Gal)2 (GlcNAc)2 (S)2 <=> (Gal)1 (GlcNAc)2 (S)2. G01977 + H2O <=> G13073 + D-Galactose (R07807, EC 3.2.1.23). Catalysed by beta-galactosidase: GLB1 (119004112).
Step 4: (Gal)1 (GlcNAc)2 (S)2 <=> (Gal)1 (GlcNAc)2 (S)1. G13073 + H2O <=> G13074 + Sulfate (R07808, EC 3.1.6.14). Catalysed by N-acetylglucosamine-6-sulfatase: GNS.
Step 5: (Gal)1 (GlcNAc)2 (S)1 <=> (Gal)1 (GlcNAc)1 (S)1. G13074 + H2O <=> G01391 + N-Acetyl-D-glucosamine (R07809, EC 3.2.1.52). Catalysed by hexosaminidase: HEXB (118977305), HEXA (118987781).
* Alternative to steps 4-5: (Gal)1 (GlcNAc)2 (S)2 <=> (Gal)1 (GlcNAc)1 (S)1. G13073 + H2O <=> G01391 + N-Acetyl-D-glucosamine 6-sulfate (R07810, EC 3.2.1.52). Catalysed by hexosaminidase: HEXB, HEXA.

## Molybdenum cofactor biosynthesis, GTP => molybdenum cofactor (module M00880, complete in this genome)
Step 1: GTP <=> (8S)-3',8-Cyclo-7,8-dihydroguanosine 5'-triphosphate. GTP + S-Adenosyl-L-methionine + Reduced acceptor <=> (8S)-3',8-Cyclo-7,8-dihydroguanosine 5'-triphosphate + 5'-Deoxyadenosine + L-Methionine + Acceptor (R09394, EC 4.1.99.22). Catalysed by GTP 3',8-cyclase / cyclic pyranopterin monophosphate synthase: MOCS1 (118991103).
Step 2: (8S)-3',8-Cyclo-7,8-dihydroguanosine 5'-triphosphate <=> Precursor Z. (8S)-3',8-Cyclo-7,8-dihydroguanosine 5'-triphosphate + H2O <=> Precursor Z + Diphosphate (R11372, EC 4.6.1.17). Catalysed by GTP 3',8-cyclase / cyclic pyranopterin monophosphate synthase: MOCS1.
Step 3: Precursor Z <=> Molybdopterin. Precursor Z + 2 Thiocarboxy-[sulfur-carrier protein] <=> Molybdopterin + 2 Sulfur-carrier protein (R09395, EC 2.8.1.12). Catalysed by molybdopterin synthase catalytic subunit: MOCS2 (118981673).
Step 4: Molybdopterin <=> Adenylated molybdopterin. ATP + Molybdopterin <=> Diphosphate + Adenylated molybdopterin (R09726, EC 2.7.7.75). Catalysed by gephyrin: GPHN (118976798).
Step 5: Adenylated molybdopterin <=> Molybdoenzyme molybdenum cofactor. Adenylated molybdopterin + Molybdate <=> Molybdoenzyme molybdenum cofactor + AMP + H2O (R09735, EC 2.10.1.1). Catalysed by gephyrin: GPHN.

## Guanine ribonucleotide degradation, GMP => Urate (module M00959, complete in this genome)
Step 1: GMP <=> Guanosine. GMP + H2O <=> Guanosine + Orthophosphate (R01227, EC 3.1.3.5). Catalysed by 5'-nucleotidase: NT5C1A, NT5C1B, NT5C2, NT5C; 5'-nucleotidase: NT5E.
Step 2: Guanosine <=> Guanine. Guanosine + Orthophosphate <=> Guanine + alpha-D-Ribose 1-phosphate (R02147, EC 2.4.2.1). Catalysed by purine-nucleoside phosphorylase: PNP; purine-nucleoside/S-methyl-5'-thioadenosine phosphorylase / adenosine deaminase: LACC1.
Step 3: Guanine <=> Xanthine. Guanine + H2O <=> Xanthine + Ammonia (R01676, EC 3.5.4.3). Catalysed by guanine deaminase: GDA (118997816).
Step 4: Xanthine <=> Urate. Reaction R02103 (XDH), as in step 7 of module M00958. Alternatively: Reaction R02107 (XDH), as in step 7 of module M00958.

## Thyroid hormone biosynthesis, tyrosine => triiodothyronine/thyroxine (module M00043, complete in this genome)
Step 1: L-Tyrosine <=> 3-Iodo-L-tyrosine. Hydroiodic acid + 3-Iodo-L-tyrosine <=> Iodine + L-Tyrosine (R03539, EC 1.11.1.8). Catalysed by thyroid peroxidase: TPO (118988799).
Step 2: 3-Iodo-L-tyrosine <=> 3,5-Diiodo-L-tyrosine. Hydroiodic acid + 3,5-Diiodo-L-tyrosine <=> 3-Iodo-L-tyrosine + Iodine (R03973, EC 1.11.1.8). Catalysed by thyroid peroxidase: TPO.
Step 3: 3,5-Diiodo-L-tyrosine <=> Triiodothyronine. 3-Iodo-L-tyrosine + 3,5-Diiodo-L-tyrosine + Hydrogen peroxide <=> Triiodothyronine + Dehydroalanine + 2 H2O (R03953, EC 1.11.1.8). Catalysed by thyroid peroxidase: TPO.
Step 4: From the product of step 2: 3,5-Diiodo-L-tyrosine <=> Thyroxine. 2 3,5-Diiodo-L-tyrosine + Hydrogen peroxide <=> Thyroxine + Dehydroalanine + 2 H2O (R03208, EC 1.11.1.8). Catalysed by thyroid peroxidase: TPO.

## Methionine degradation (module M00035, complete in this genome)
Step 1: L-Methionine <=> S-Adenosyl-L-methionine. Reaction R00177 (MAT2A, MAT2B, MAT1A), as in step 1 of module M00034.
Step 2: S-Adenosyl-L-methionine <=> S-Adenosyl-L-homocysteine. S-Adenosyl-L-methionine + DNA cytosine <=> S-Adenosyl-L-homocysteine + 5-Methylcytosine in DNA (R04858, EC 2.1.1.37). Catalysed by DNA (cytosine-5)-methyltransferase 3: DNMT3A (119001384).
Step 3: S-Adenosyl-L-homocysteine <=> L-Homocysteine. S-Adenosyl-L-homocysteine + H2O <=> Adenosine + L-Homocysteine (R00192, EC 3.13.2.1). Catalysed by adenosylhomocysteinase: AHCYL1 (118982035), AHCY (118985390), AHCYL2 (118989159).
Step 4: L-Serine + L-Homocysteine <=> L-Cystathionine. L-Serine + L-Homocysteine <=> L-Cystathionine + H2O (R01290, EC 4.2.1.22). Catalysed by cystathionine beta-synthase: CBS (118984864).

## Adenine ribonucleotide biosynthesis, IMP => ADP,ATP (module M00049, complete in this genome)
Step 1: IMP <=> N6-(1,2-Dicarboxyethyl)-AMP. GTP + IMP + L-Aspartate <=> GDP + Orthophosphate + N6-(1,2-Dicarboxyethyl)-AMP (R01135, EC 6.3.4.4). Catalysed by adenylosuccinate synthase: ADSS1 (118988434), ADSS2 (119003280).
Step 2: N6-(1,2-Dicarboxyethyl)-AMP <=> AMP. N6-(1,2-Dicarboxyethyl)-AMP <=> Fumarate + AMP (R01083, EC 4.3.2.2). Catalysed by adenylosuccinate lyase: ADSL (119002259).
Step 3: AMP => ADP. ATP + AMP <=> 2 ADP (R00127, EC 2.7.4.3). Catalysed by adenylate kinase: AK7 (118976633), AK8 (118980084), AK1 (118980178), 118984637, AK4 (118985003), AK2 (118997705); adenylate kinase: AK6 (118990254); adenylate/nucleoside-diphosphate kinase: AK9. Alternatively: Nucleoside triphosphate + AMP <=> NDP + ADP (R00333, EC 2.7.4.10). Catalysed by nucleoside-triphosphate--adenylate kinase: 118977481, AK3 (118997868).
Step 4: ADP <=> ATP. ATP + NDP <=> ADP + Nucleoside triphosphate (R00331, EC 2.7.4.6). Catalysed by nucleoside-diphosphate kinase: NME3, NME4, NME7, NME6, 118994249, NME1; adenylate/nucleoside-diphosphate kinase: AK9.

## Inositol phosphate metabolism, PI=> PIP2 => Ins(1,4,5)P3 => Ins(1,3,4,5)P4 (module M00130, complete in this genome)
Step 1: 1-Phosphatidyl-D-myo-inositol <=> 1-Phosphatidyl-1D-myo-inositol 4-phosphate. ATP + 1-Phosphatidyl-D-myo-inositol <=> ADP + 1-Phosphatidyl-1D-myo-inositol 4-phosphate (R03361, EC 2.7.1.67). Catalysed by phosphatidylinositol 4-kinase A: PI4KA (119001848); phosphatidylinositol 4-kinase type 2: PI4K2B (118986120), PI4K2A (118990272).
Step 2: 1-Phosphatidyl-1D-myo-inositol 4-phosphate <=> 1-Phosphatidyl-D-myo-inositol 4,5-bisphosphate. ATP + 1-Phosphatidyl-1D-myo-inositol 4-phosphate <=> ADP + 1-Phosphatidyl-D-myo-inositol 4,5-bisphosphate (R03469, EC 2.7.1.68). Catalysed by 1-phosphatidylinositol-4-phosphate 5-kinase: PIP5K1C (118984492), PIP5K1B (118997835); phosphatidylinositol-4-phosphate 5-kinase-like protein 1: PIP5KL1 (118980258).
Step 3: 1-Phosphatidyl-D-myo-inositol 4,5-bisphosphate <=> D-myo-Inositol 1,4,5-trisphosphate. 1-Phosphatidyl-D-myo-inositol 4,5-bisphosphate + H2O <=> D-myo-Inositol 1,4,5-trisphosphate + 1,2-Diacyl-sn-glycerol (R03435, EC 3.1.4.11). Catalysed by phosphatidylinositol phospholipase C, gamma-1: PLCG1 (118985484); phosphatidylinositol phospholipase C, delta: PLCD4 (118975277), PLCD3 (119001763), PLCD1 (119004063); phosphatidylinositol phospholipase C, beta: PLCB4 (118990867), PLCB1 (118990869), PLCB3 (118991671), PLCB2 (118993594); phosphatidylinositol phospholipase C, gamma-2: PLCG2 (118983037); phosphatidylinositol phospholipase C, epsilon: PLCE1 (118987999); phosphatidylinositol phospholipase C, zeta: PLCZ1 (118978481); phosphatidylinositol phospholipase C, eta: PLCH1 (118987482), PLCH2 (118998169).
Step 4: D-myo-Inositol 1,4,5-trisphosphate <=> 1D-myo-Inositol 1,3,4,5-tetrakisphosphate. ATP + D-myo-Inositol 1,4,5-trisphosphate <=> ADP + 1D-myo-Inositol 1,3,4,5-tetrakisphosphate (R03433, EC 2.7.1.127). Catalysed by 1D-myo-inositol-triphosphate 3-kinase: ITPKC (118984210), ITPKA (118993555), ITPKB (119003250).

## Inositol phosphate metabolism, Ins(1,3,4,5)P4 => Ins(1,3,4)P3 => myo-inositol (module M00131, complete in this genome)
Step 1: 1D-myo-Inositol 1,3,4,5-tetrakisphosphate <=> 1D-myo-Inositol 1,3,4-trisphosphate. 1D-myo-Inositol 1,3,4,5-tetrakisphosphate + H2O <=> 1D-myo-Inositol 1,3,4-trisphosphate + Orthophosphate (R03430, EC 3.1.3.56). Catalysed by inositol polyphosphate 5-phosphatase INPP5A: INPP5A (118990578); inositol polyphosphate 5-phosphatase INPP5J/K: INPP5J (118991304), INPP5K (119003804).
Step 2: 1D-myo-Inositol 1,3,4-trisphosphate <=> D-myo-Inositol 3,4-bisphosphate. 1D-myo-Inositol 1,3,4-trisphosphate + H2O <=> D-myo-Inositol 3,4-bisphosphate + Orthophosphate (R03427, EC 3.1.3.57). Catalysed by inositol polyphosphate 1-phosphatase: INPP1 (118985305).
Step 3: D-myo-Inositol 3,4-bisphosphate <=> 1D-myo-Inositol 3-phosphate. D-myo-Inositol 3,4-bisphosphate + H2O <=> 1D-myo-Inositol 3-phosphate + Orthophosphate (R04372, EC 3.1.3.66). Catalysed by inositol polyphosphate-4-phosphatase: INPP4A (118994209), INPP4B (118995434).
Step 4: 1D-myo-Inositol 3-phosphate <=> myo-Inositol. 1D-myo-Inositol 3-phosphate + H2O <=> myo-Inositol + Orthophosphate (R01187, EC 3.1.3.25). Catalysed by myo-inositol-1(or 4)-monophosphatase: IMPA2 (119001960).

## Glycosaminoglycan biosynthesis, linkage tetrasaccharide (module M00057, complete in this genome)
Step 1: [Protein]-L-serine <=> (Xyl)1 (Ser)1. UDP-D-xylose + [Protein]-L-serine <=> UDP + G00154 (R05925, EC 2.4.2.26). Catalysed by protein xylosyltransferase: XYLT2 (118978057), XYLT1 (119002016).
Step 2: (Xyl)1 (Ser)1 <=> (Gal)1 (Xyl)1 (Ser)1. UDP-D-galactose + G00154 <=> UDP + G00155 (R05926, EC 2.4.1.133). Catalysed by xylosylprotein 4-beta-galactosyltransferase: B4GALT7 (118999761).
Step 3: (Gal)1 (Xyl)1 (Ser)1 <=> (Gal)2 (Xyl)1 (Ser)1. UDP-D-galactose + G00155 <=> UDP + G00156 (R05927, EC 2.4.1.134). Catalysed by galactosylxylosylprotein 3-beta-galactosyltransferase: B3GALT6 (118998221).
Step 4: (Gal)2 (Xyl)1 (Ser)1 <=> (Gal)2 (GlcA)1 (Xyl)1 (Ser)1. UDP-D-glucuronate + G00156 <=> UDP + G00157 (R05928, EC 2.4.1.135). Catalysed by galactosylgalactosylxylosylprotein 3-beta-glucuronosyltransferase 3: B3GAT3 (118991611).

## Melatonin biosynthesis, animals, tryptophan => serotonin => melatonin (module M00037, complete in this genome)
Step 1: L-Tryptophan <=> 5-Hydroxy-L-tryptophan. Tetrahydrobiopterin + L-Tryptophan + Oxygen <=> 5-Hydroxy-L-tryptophan + Dihydrobiopterin + H2O (R01814, EC 1.14.16.4). Catalysed by tryptophan 5-monooxygenase: TPH2 (118989337), TPH1 (118989705).
Step 2: 5-Hydroxy-L-tryptophan <=> Serotonin. 5-Hydroxy-L-tryptophan <=> Serotonin + CO2 (R02701, EC 4.1.1.28). Catalysed by aromatic-L-amino-acid/L-tryptophan decarboxylase: DDC.
Step 3: Serotonin <=> N-Acetylserotonin. Acetyl-CoA + Serotonin <=> CoA + N-Acetylserotonin (R02911, EC 2.3.1.87). Catalysed by arylalkylamine N-acetyltransferase: AANAT (119000101).
Step 4: N-Acetylserotonin <=> Melatonin. S-Adenosyl-L-methionine + N-Acetylserotonin <=> S-Adenosyl-L-homocysteine + Melatonin (R03130, EC 2.1.1.4). Catalysed by acetylserotonin O-methyltransferase: ASMT (118974337).

## Histidine degradation, histidine => N-formiminoglutamate => glutamate (module M00045, complete in this genome)
Step 1: L-Histidine <=> Urocanate. L-Histidine <=> Urocanate + Ammonia (R01168, EC 4.3.1.3). Catalysed by histidine ammonia-lyase: HAL (119002285).
Step 2: Urocanate <=> 4-Imidazolone-5-propanoate. 4-Imidazolone-5-propanoate <=> Urocanate + H2O (R02914, EC 4.2.1.49). Catalysed by urocanate hydratase: UROC1 (118978562).
Step 3: 4-Imidazolone-5-propanoate <=> N-Formimino-L-glutamate. 4-Imidazolone-5-propanoate + H2O <=> N-Formimino-L-glutamate (R02288, EC 3.5.2.7). Catalysed by imidazolonepropionase: AMDHD1 (119002143).
Step 4: N-Formimino-L-glutamate <=> N-Formyl-L-glutamate. Reaction R02286. No gene is listed for this step.
Step 5: N-Formyl-L-glutamate <=> L-Glutamate. Reaction R00525. No gene is listed for this step.
* Alternative to steps 4-5: N-Formimino-L-glutamate <=> L-Glutamate. 5-Formiminotetrahydrofolate + L-Glutamate <=> Tetrahydrofolate + N-Formimino-L-glutamate (R02287, EC 2.1.2.5). Catalysed by glutamate formiminotransferase / formiminotetrahydrofolate cyclodeaminase: FTCD (119000239).

## Glycine cleavage system (module M00621, complete in this genome)
Step 1: Glycine + Lipoylprotein <=> [Protein]-S8-aminomethyldihydrolipoyllysine + CO2 (R03425, EC 1.4.4.2). Catalysed by glycine cleavage system P protein (glycine dehydrogenase): GLDC (118997642).
Step 2: [Protein]-S8-aminomethyldihydrolipoyllysine + Tetrahydrofolate <=> Dihydrolipoylprotein + 5,10-Methylenetetrahydrofolate + Ammonia (R04125, EC 2.1.2.10). Catalysed by glycine cleavage system T protein (aminomethyltransferase): AMT (118989477).
Step 3: Dihydrolipoylprotein <=> Lipoylprotein. Dihydrolipoylprotein + NAD+ <=> Lipoylprotein + NADH + H+ (R03815, EC 1.8.1.4). Catalysed by dihydrolipoyl dehydrogenase: DLD.
Step 4: From the substrate of step 2: Glycine + Tetrahydrofolate <=> Ammonia + 5,10-Methylenetetrahydrofolate. Glycine + Tetrahydrofolate + NAD+ <=> 5,10-Methylenetetrahydrofolate + Ammonia + CO2 + NADH + H+ (R01221, EC 1.4.1.27). Catalysed by glycine cleavage system P protein (glycine dehydrogenase): GLDC; dihydrolipoyl dehydrogenase: DLD; glycine cleavage system T protein (aminomethyltransferase): AMT; glycine cleavage system H protein: GCSH (118981197).

## Sulfoglycolipids biosynthesis, ceramide/1-alkyl-2-acylglycerol => sulfatide/seminolipid (module M00067, complete in this genome)
Step 1: N-Acylsphingosine <=> Galactosylceramide. UDP-alpha-D-galactose + N-Acylsphingosine <=> UDP + Galactosylceramide (R01500, EC 2.4.1.47). Catalysed by ceramide galactosyltransferase: UGT8 (118980012).
Step 2: Galactosylceramide <=> Sulfatide. 3'-Phosphoadenylyl sulfate + Galactosylceramide <=> Adenosine 3',5'-bisphosphate + Sulfatide (R04017, EC 2.8.2.11). Catalysed by galactosylceramide sulfotransferase: GAL3ST1 (118991291).
Step 3: New starting compound: 1-Alkyl-2-acylglycerol <=> Galactosyl-1-alkyl-2-acylglycerol. 1-Alkyl-2-acylglycerol + UDP-alpha-D-galactose <=> Galactosyl-1-alkyl-2-acylglycerol + UDP (R10804, EC 2.4.1.47). Catalysed by ceramide galactosyltransferase: UGT8.
Step 4: Galactosyl-1-alkyl-2-acylglycerol <=> Seminolipid. 3'-Phosphoadenylyl sulfate + Galactosyl-1-alkyl-2-acylglycerol <=> Adenosine 3',5'-bisphosphate + Seminolipid (R10805, EC 2.8.2.11). Catalysed by galactosylceramide sulfotransferase: GAL3ST1.

## Dermatan sulfate degradation (module M00076, complete in this genome)
Step 1: Dermatan sulfate <=> (GalNAc)2 (GlcA)1 (LIdoA)1 (S)3. Reaction R07820. No gene is listed for this step.
Step 2: (GalNAc)2 (GlcA)1 (LIdoA)1 (S)3 <=> (GalNAc)2 (GlcA)1 (LIdoA)1 (S)2. G13041 + H2O <=> G13042 + Sulfate (R07821, EC 3.1.6.13). Catalysed by iduronate 2-sulfatase: IDS.
Step 3: (GalNAc)2 (GlcA)1 (LIdoA)1 (S)2 <=> (GalNAc)2 (GlcA)1 (S)2. G13042 + H2O <=> G12336 + L-Iduronic acid (R07822, EC 3.2.1.76). Catalysed by L-iduronidase: IDUA.
Step 4: (GalNAc)2 (GlcA)1 (S)2 <=> (GalNAc)2 (GlcA)1 (S)1. G12336 + H2O <=> G13043 + Sulfate (R07823, EC 3.1.6.12). Catalysed by arylsulfatase B: ARSB (118977498).
Step 5: (GalNAc)2 (GlcA)1 (S)1 <=> DWA-2. G13043 + H2O <=> DWA-2 + N-Acetylgalactosamine (R07824, EC 3.2.1.35). Catalysed by hyaluronoglucosaminidase: HYAL2 (118989443), 118989449, HYAL3 (118989450), SPAM1 (118993967), HYAL4 (118993968), 118998538.

## Fatty acid biosynthesis, initiation (module M00082, complete in this genome)
Step 1: Acetyl-CoA <=> Malonyl-CoA. ATP + Acetyl-CoA + HCO3- <=> ADP + Orthophosphate + Malonyl-CoA (R00742, EC 6.4.1.2). Catalysed by acetyl-CoA carboxylase / biotin carboxylase 2: ACACB (118991210); acetyl-CoA carboxylase / biotin carboxylase 1: ACACA (119003755).
Step 2: Malonyl-CoA <=> Malonyl-[acyl-carrier protein]. Malonyl-CoA + Acyl-carrier protein <=> CoA + Malonyl-[acyl-carrier protein] (R01626, EC 2.3.1.39, 2.3.1.85). Catalysed by [acyl-carrier-protein] S-malonyltransferase: MCAT (118974930); fatty acid synthase, animal type: FASN.
Step 3: From the substrate of step 1: Acetyl-CoA <=> Acetyl-[acyl-carrier protein]. Acetyl-CoA + Acyl-carrier protein <=> CoA + Acetyl-[acyl-carrier protein] (R01624, EC 2.3.1.85). Catalysed by fatty acid synthase, animal type: FASN.
Step 4: Acetyl-[acyl-carrier protein] + Malonyl-[acyl-carrier protein] <=> Acetoacetyl-[acp]. Reaction R04355 (FASN, OXSM), as in step 1 of module M00083.

## Triacylglycerol biosynthesis (module M00089, complete in this genome)
Step 1: sn-Glycerol 3-phosphate <=> 1-Acyl-sn-glycerol 3-phosphate. sn-Glycerol 3-phosphate + Acyl-CoA <=> 1-Acyl-sn-glycerol 3-phosphate + CoA (R00851, EC 2.3.1.15). Catalysed by glycerol-3-phosphate O-acyltransferase 1/2: GPAT2 (118994179), GPAM (118999418); glycerol-3-phosphate O-acyltransferase 3/4: GPAT3 (118979525), GPAT4 (118993201).
Step 2: 1-Acyl-sn-glycerol 3-phosphate <=> Phosphatidate. Phosphatidate + CoA <=> 1-Acyl-sn-glycerol 3-phosphate + Acyl-CoA (R02241, EC 2.3.1.51). Catalysed by lysophosphatidate acyltransferase: AGPAT2 (118980181), AGPAT1 (118991457); lysocardiolipin and lysophospholipid acyltransferase: LCLAT1 (119001301); lysophospholipid acyltransferase 1/2: MBOAT1 (118981178), MBOAT2 (118988744); lysophosphatidic acid acyltransferase / lysophosphatidylinositol acyltransferase: AGPAT3 (118984874), AGPAT4 (118996118); lysophosphatidiate acyltransferase: AGPAT5 (118999041).
Step 3: Phosphatidate <=> 1,2-Diacyl-sn-glycerol. Phosphatidate + H2O <=> 1,2-Diacyl-sn-glycerol + Orthophosphate (R02239, EC 3.1.3.4). Catalysed by phospholipid phosphatase: PLPP1 (118981721), PLPP2 (118984365), PLPP3 (118984948); phosphatidate phosphatase LPIN: LPIN3 (118985488), LPIN1 (118988772), LPIN2 (118997072).
Step 4: 1,2-Diacyl-sn-glycerol <=> Triacylglycerol. Triacylglycerol + CoA <=> 1,2-Diacyl-sn-glycerol + Acyl-CoA (R02251, EC 2.3.1.20). Catalysed by diacylglycerol O-acyltransferase 1: DGAT1 (118988846); diacylglycerol O-acyltransferase 2: DGAT2 (118981593); 2-acylglycerol O-acyltransferase 3: MOGAT3 (118992845).

## UDP-GlcNAc biosynthesis, eukaryotes, Fru-6P => UDP-GlcNAc (module M00892, complete in this genome)
Step 1: D-Fructose 6-phosphate <=> D-Glucosamine 6-phosphate. L-Glutamine + D-Fructose 6-phosphate <=> L-Glutamate + D-Glucosamine 6-phosphate (R00768, EC 2.6.1.16). Catalysed by glutamine---fructose-6-phosphate transaminase (isomerizing): GFPT1 (118988509), GFPT2 (118995104).
Step 2: D-Glucosamine 6-phosphate <=> N-Acetyl-D-glucosamine 6-phosphate. Acetyl-CoA + D-Glucosamine 6-phosphate <=> CoA + N-Acetyl-D-glucosamine 6-phosphate (R02058, EC 2.3.1.4). Catalysed by glucosamine-phosphate N-acetyltransferase: GNPNAT1 (118992405).
Step 3: N-Acetyl-D-glucosamine 6-phosphate <=> N-Acetyl-alpha-D-glucosamine 1-phosphate (R08193, EC 5.4.2.3). Catalysed by phosphoacetylglucosamine mutase: PGM3 (118982352).
Step 4: N-Acetyl-alpha-D-glucosamine 1-phosphate <=> UDP-N-acetyl-alpha-D-glucosamine. UTP + N-Acetyl-alpha-D-glucosamine 1-phosphate <=> Diphosphate + UDP-N-acetyl-alpha-D-glucosamine (R00416, EC 2.7.7.23). Catalysed by UDP-N-acetylglucosamine/UDP-N-acetylgalactosamine diphosphorylase: UAP1 (118979085), UAP1L1 (118980194).

## GPI-anchor remodeling (module M00983, complete in this genome)
Step 1: C22970 <=> C22971. C22970 + H2O <=> C22971 + Hexadecanoic acid (R13398, EC 3.-.-.-). Catalysed by GPI inositol-deacylase: PGAP1 (118985280).
Step 2: C22971 <=> C22963. C22971 + H2O <=> C22963 + Ethanolamine phosphate (R13399, EC 3.1.-.-). Catalysed by ethanolamine phosphate phosphodiesterase: MPPE1 (119001974).
Step 3: C22963 <=> C22964. C22963 + H2O <=> C22964 + Unsaturated fatty acid (R13394, EC 3.1.1.-). Catalysed by post-GPI attachment to proteins factor 3: PGAP3 (118978123).
Step 4: C22964 <=> C22965. C22964 + Stearoyl-CoA <=> C22965 + CoA (R13396, EC 2.3.1.-). Catalysed by post-GPI attachment to proteins factor 2: PGAP2 (119002678).

## Serine biosynthesis, glycerate-3P => serine (module M00020, complete in this genome)
Step 1: 3-Phospho-D-glycerate <=> 3-Phosphonooxypyruvate. 3-Phospho-D-glycerate + NAD+ <=> 3-Phosphonooxypyruvate + NADH + H+ (R01513, EC 1.1.1.95). Catalysed by D-3-phosphoglycerate dehydrogenase / 2-oxoglutarate reductase: PHGDH (118981934).
Step 2: 3-Phosphonooxypyruvate <=> O-Phospho-L-serine. O-Phospho-L-serine + 2-Oxoglutarate <=> 3-Phosphonooxypyruvate + L-Glutamate (R04173, EC 2.6.1.52). Catalysed by phosphoserine aminotransferase: 118976062, 118983185.
Step 3: O-Phospho-L-serine <=> L-Serine. O-Phospho-L-serine + H2O <=> L-Serine + Orthophosphate (R00582, EC 3.1.3.3). Catalysed by phosphoserine phosphatase: PSPH (118976262).

## GABA (gamma-Aminobutyrate) shunt (module M00027, complete in this genome)
Step 1: L-Glutamate <=> 4-Aminobutanoate. L-Glutamate <=> 4-Aminobutanoate + CO2 (R00261, EC 4.1.1.15). Catalysed by glutamate decarboxylase: GAD2 (118980559), GAD1 (118985717).
Step 2: 4-Aminobutanoate <=> Succinate semialdehyde. 4-Aminobutanoate + 2-Oxoglutarate <=> Succinate semialdehyde + L-Glutamate (R01648, EC 2.6.1.19). Catalysed by 4-aminobutyrate aminotransferase / (S)-3-amino-2-methylpropionate transaminase: ABAT (118975827).
Step 3: Succinate semialdehyde <=> Succinate. Succinate semialdehyde + NAD+ + H2O <=> Succinate + NADH + H+ (R00713, EC 1.2.1.24). Catalysed by succinate-semialdehyde dehydrogenase: ALDH5A1 (118990662).

## C10-C20 isoprenoid biosynthesis, non-plant eukaryotes (module M00367, complete in this genome)
Step 1: Dimethylallyl diphosphate + Isopentenyl diphosphate <=> Geranyl diphosphate. Dimethylallyl diphosphate + Isopentenyl diphosphate <=> Diphosphate + Geranyl diphosphate (R01658, EC 2.5.1.1). Catalysed by farnesyl diphosphate synthase: 118980557, FDPS (118990153); geranylgeranyl diphosphate synthase, type III: GGPS1 (118980665).
Step 2: Geranyl diphosphate + Isopentenyl diphosphate <=> trans,trans-Farnesyl diphosphate. Geranyl diphosphate + Isopentenyl diphosphate <=> Diphosphate + trans,trans-Farnesyl diphosphate (R02003, EC 2.5.1.10). Catalysed by farnesyl diphosphate synthase: 118980557, FDPS; geranylgeranyl diphosphate synthase, type III: GGPS1.
Step 3: trans,trans-Farnesyl diphosphate + Isopentenyl diphosphate <=> Geranylgeranyl diphosphate. trans,trans-Farnesyl diphosphate + Isopentenyl diphosphate <=> Diphosphate + Geranylgeranyl diphosphate (R02061, EC 2.5.1.29). Catalysed by geranylgeranyl diphosphate synthase, type III: GGPS1.

## Glycosaminoglycan biosynthesis, chondroitin sulfate backbone (module M00058, complete in this genome)
Step 1: (Gal)2 (GlcA)1 (Xyl)1 (Ser)1 <=> (Gal)2 (GalNAc)1 (GlcA)1 (Xyl)1 (Ser)1. UDP-N-acetyl-D-galactosamine + G00157 <=> UDP + G00158 (R05929, EC 2.4.1.174). Catalysed by chondroitin sulfate N-acetylgalactosaminyltransferase 1/2: CSGALNACT2 (118981053), CSGALNACT1 (118984282).
Step 2: (Gal)2 (GalNAc)1 (GlcA)1 (Xyl)1 (Ser)1 <=> (Gal)2 (GalNAc)1 (GlcA)2 (Xyl)1 (Ser)1. UDP-D-glucuronate + G00158 <=> UDP + G00159 (R05931, EC 2.4.1.226). Catalysed by chondroitin polymerizing factor: CHPF (118975264); chondroitin polymerizing factor 2: CHPF2 (118975502); chondroitin sulfate synthase: CHSY1 (118992028), CHSY3 (118993818).
Step 3: (Gal)2 (GalNAc)1 (GlcA)2 (Xyl)1 (Ser)1 <=> (Gal)2 (GalNAc)2 (GlcA)2 (Xyl)1 (Ser)1. UDP-N-acetyl-D-galactosamine + G00159 <=> UDP + G00160 (R05932, EC 2.4.1.175). Catalysed by chondroitin polymerizing factor: CHPF; chondroitin sulfate synthase: CHSY1, CHSY3.

## Glycosaminoglycan biosynthesis, heparan sulfate backbone (module M00059, complete in this genome)
Step 1: (Gal)2 (GlcA)1 (Xyl)1 (Ser)1 <=> (Gal)2 (GlcA)1 (GlcNAc)1 (Xyl)1 (Ser)1. UDP-N-acetyl-D-glucosamine + G00157 <=> UDP + G00162 (R05930, EC 2.4.1.223). Catalysed by alpha-1,4-N-acetylglucosaminyltransferase EXTL2: EXTL2 (118990630); alpha-1,4-N-acetylglucosaminyltransferase EXTL3: EXTL3 (118984343).
Step 2: (Gal)2 (GlcA)1 (GlcNAc)1 (Xyl)1 (Ser)1 <=> (Gal)2 (GlcA)2 (GlcNAc)1 (Xyl)1 (Ser)1. UDP-D-glucuronate + G00162 <=> UDP + G00163 (R05935, EC 2.4.1.225). Catalysed by glucuronyl/N-acetylglucosaminyl transferase EXT1: EXT1 (118988619); glucuronyl/N-acetylglucosaminyl transferase EXT2: EXT2 (119002984).
Step 3: (Gal)2 (GlcA)2 (GlcNAc)1 (Xyl)1 (Ser)1 <=> (Gal)2 (GlcA)2 (GlcNAc)2 (Xyl)1 (Ser)1. UDP-N-acetyl-D-glucosamine + G00163 <=> UDP + G00164 (R05936, EC 2.4.1.224). Catalysed by alpha-1,4-N-acetylglucosaminyltransferase EXTL1: EXTL1 (118977808); alpha-1,4-N-acetylglucosaminyltransferase EXTL3: EXTL3.

## Creatine pathway (module M00047, complete in this genome)
Step 1: L-Arginine <=> Guanidinoacetate. L-Arginine + Glycine <=> L-Ornithine + Guanidinoacetate (R00565, EC 2.1.4.1). Catalysed by glycine amidinotransferase: GATM (118992582).
Step 2: Guanidinoacetate <=> Creatine. S-Adenosyl-L-methionine + Guanidinoacetate <=> S-Adenosyl-L-homocysteine + Creatine (R01883, EC 2.1.1.2). Catalysed by guanidinoacetate N-methyltransferase: GAMT (118984405).
Step 3: Creatine <=> Phosphocreatine. ATP + Creatine <=> ADP + Phosphocreatine (R01881, EC 2.7.3.2). Catalysed by creatine kinase: CKMT2 (118977392), CKB (118988308), CKMT1A (118992555); creatine kinase M-type: CKM (118995435).
Step 4: Phosphocreatine <=> Creatinine. Phosphocreatine <=> Creatinine + Orthophosphate (R07420). Non-enzymatic.

## Conjugated bile acid biosynthesis, cholate => taurocholate/glycocholate (module M00106, complete in this genome)
Step 1: Cholic acid <=> Choloyl-CoA. ATP + Cholic acid + CoA <=> AMP + Diphosphate + Choloyl-CoA (R02794, EC 6.2.1.7). Catalysed by solute carrier family 27 (fatty acid transporter), member 5: SLC27A5 (118988175).
Step 2: Choloyl-CoA <=> Taurocholate. Choloyl-CoA + Taurine <=> CoA + Taurocholate (R03720, EC 2.3.1.65). Catalysed by bile acid-CoA:amino acid N-acyltransferase: BAAT (118979701).
Step 3: From the product of step 1: Choloyl-CoA <=> Glycocholate. Choloyl-CoA + Glycine <=> CoA + Glycocholate (R03718, EC 2.3.1.65). Catalysed by bile acid-CoA:amino acid N-acyltransferase: BAAT.

## Proline biosynthesis, glutamate => proline (module M00015, complete in this genome)
Step 1: L-Glutamate <=> L-Glutamyl 5-phosphate. ATP + L-Glutamate <=> ADP + L-Glutamyl 5-phosphate (R00239, EC 2.7.2.11). Catalysed by delta-1-pyrroline-5-carboxylate synthetase: ALDH18A1 (118990302).
Step 2: L-Glutamyl 5-phosphate <=> L-Glutamate 5-semialdehyde. L-Glutamate 5-semialdehyde + Orthophosphate + NADP+ <=> L-Glutamyl 5-phosphate + NADPH + H+ (R03313, EC 1.2.1.41). Catalysed by delta-1-pyrroline-5-carboxylate synthetase: ALDH18A1.
Step 3: L-Glutamate 5-semialdehyde <=> (S)-1-Pyrroline-5-carboxylate. L-Glutamate 5-semialdehyde <=> (S)-1-Pyrroline-5-carboxylate + H2O (R03314). Non-enzymatic.
Step 4: (S)-1-Pyrroline-5-carboxylate <=> L-Proline. L-Proline + NADP+ <=> (S)-1-Pyrroline-5-carboxylate + NADPH + H+ (R01251, EC 1.5.1.2). Catalysed by pyrroline-5-carboxylate reductase: PYCR2 (118980028), PYCR3 (118988863), PYCR1 (119002777).

## Acylglycerol degradation (module M00098, complete in this genome)
Step 1: Triacylglycerol <=> 1,2-Diacyl-sn-glycerol. Triacylglycerol + H2O <=> 1,2-Diacyl-sn-glycerol + Fatty acid (R02250, EC 3.1.1.3). Catalysed by bile salt-stimulated lipase: CEL (118980305); pancreatic lipase-related protein 1: 118996278; pancreatic lipase-related protein 2: 118996277; pancreatic lipase-related protein 3: PNLIPRP3 (118999377); patatin-like phospholipase domain-containing protein 2: PNPLA2 (118982231); hepatic triacylglycerol lipase: LIPC (118992482); endothelial lipase: LIPG (118978580).
Step 2: 1,2-Diacyl-sn-glycerol <=> 1-Acylglycerol. 1,2-Diacyl-sn-glycerol + H2O <=> 1-Acylglycerol + Fatty acid (R02687, EC 3.1.1.3). Catalysed by bile salt-stimulated lipase: CEL; pancreatic lipase-related protein 1: 118996278; pancreatic lipase-related protein 2: 118996277; pancreatic lipase-related protein 3: PNLIPRP3; patatin-like phospholipase domain-containing protein 2: PNPLA2; hepatic triacylglycerol lipase: LIPC; endothelial lipase: LIPG.
Step 3: 1-Acylglycerol <=> Glycerol. 1-Acylglycerol + H2O <=> Glycerol + Fatty acid (R01351, EC 3.1.1.23). Catalysed by acylglycerol lipase: 118975866; abhydrolase domain-containing protein 16A: ABHD16A (118987571).

## Propanoyl-CoA metabolism, propanoyl-CoA => succinyl-CoA (module M00741, complete in this genome)
Step 1: Propanoyl-CoA <=> (S)-Methylmalonyl-CoA. ATP + Propanoyl-CoA + HCO3- <=> ADP + Orthophosphate + (S)-Methylmalonyl-CoA (R01859, EC 6.4.1.3). Catalysed by propionyl-CoA carboxylase alpha subunit: PCCA (119000696); propionyl-CoA carboxylase beta subunit: PCCB (118997543).
Step 2: (S)-Methylmalonyl-CoA <=> (R)-Methylmalonyl-CoA. (R)-Methylmalonyl-CoA <=> (S)-Methylmalonyl-CoA (R02765, EC 5.1.99.1). Catalysed by methylmalonyl-CoA/ethylmalonyl-CoA epimerase: MCEE (118992042).
Step 3: (R)-Methylmalonyl-CoA <=> Succinyl-CoA (R00833, EC 5.4.99.2). Catalysed by methylmalonyl-CoA mutase: MMUT (118992568).

## UDP-Glc biosynthesis, Glc => UDP-Glc (module M00549, complete in this genome)
Step 1: alpha-D-Glucose <=> alpha-D-Glucose 6-phosphate. Reaction R01786 (HK1, HKDC1, HK3, HK2, GCK), as in step 1 of module M00001.
